One subsystem of AGORA2 Escherichia coli DEC2B, a genome-scale metabolic model of Escherichia coli DEC2B, version 2.01: 29 reactions and 32 genes.

- chorismate + L-glutamine → 4-amino-4-deoxychorismate + L-glutamate in the cytosol. 4-amino-4-deoxychorismate synthase (EC 2.6.1.85), encoded by 868139.3.2115_22.peg or 868139.3.3923_21.peg.
- 4-amino-4-deoxychorismate → 4-Aminobenzoate + H+ + Pyruvate in the cytosol. 4-aminobenzoate synthase (EC 4.1.3.38), encoded by 868139.3.1301.peg.
- 2-Amino-4-hydroxy-6-hydroxymethyl-7,8-dihydropteridine + 4-Aminobenzoate → Dihydropteroate + H2O in the cytosol. dihydropteroate synthase (EC 2.5.1.15), encoded by (BC68_RS06460 or WP_000764731.1) or WP_000445245.1.
- ATP + Dihydropteroate + L-glutamate → ADP + 7,8-Dihydrofolate + H+ + phosphate in the cytosol. dihydrofolate synthase (EC 6.3.2.12), encoded by 868139.3.2821_11_19.peg.
- 7,8-Dihydrofolate + NADP+ ⇌ Folate + NADPH in the cytosol. dihydrofolate reductase (EC 1.5.1.3), encoded by BC68_RS15085 or (BC68_RS22695 or WP_000624375.1).
- 7,8-Dihydrofolate + H+ + NADPH ⇌ NADP+ + 5,6,7,8-Tetrahydrofolate in the cytosol. Dihydrofolate Reductase (EC 1.5.1.3), encoded by 868139.3.143_12.peg.
- 5-formyltetrahydrofolate(2-) + L-glutamate ⇌ H+ + N-Formyl-L-glutamate + 5,6,7,8-Tetrahydrofolate in the cytosol. 5-Formyltetrahydrofolate:L-glutamate N-formiminotransferase, encoded by BC68_RS05990 or WP_000004454.1.
- ATP + L-glutamate + 5,6,7,8-Tetrahydrofolate → ADP + H+ + phosphate + Tetrahydrofolyl-[Glu](2) in the cytosol. TetrahydrofolateL-glutamate gamma-ligase (ADP-forming) (EC 6.3.2.17), encoded by 868139.3.2821_11_19.peg.
- 5-Formiminotetrahydrofolate + L-glutamate ⇌ N-Formimidoyl-L-glutamate + H+ + 5,6,7,8-Tetrahydrofolate in the cytosol. Glutamate formiminotransferase (EC 2.1.2.5) @ Glutamate formyltransferase, encoded by WP_000004454.1 or BC68_RS05990.
- Glycine + NAD+ + 5,6,7,8-Tetrahydrofolate → CO2 + 5,10-Methylenetetrahydrofolate + NADH + Ammonium in the cytosol. Glycine Cleavage System (EC 2.1.2.10), encoded by WP_001028626.1 or BC68_RS10040.
- 5-Methyltetrahydrofolate + NADP+ ⇌ 2 H+ + 5,10-Methylenetetrahydrofolate + NADPH in the cytosol. methylenetetrahydrofolate reductase NADPH2 (EC 1.5.1.20), encoded by WP_000007514.1 or BC68_RS02470.
- 5,10-Methylenetetrahydrofolate + NADP+ ⇌ 5,10-Methenyltetrahydrofolate + NADPH in the cytosol. Methylenetetrahydrofolate Dehydrogenase (NADP) (EC 1.5.1.5), encoded by BC68_RS20540 and BC68_RS20540.
- 5-formyltetrahydrofolate(2-) + H+ ⇌ H2O + 5,10-Methenyltetrahydrofolate in the cytosol. aminomethyltransferase, encoded by BC68_RS10040 or WP_001028626.1.
- H2O + 5,10-Methenyltetrahydrofolate ⇌ 10-Formyltetrahydrofolate + H+ in the cytosol. Methenyltetrahydrofolate Cyclohydrolase (EC 3.5.4.9), encoded by BC68_RS20540 and BC68_RS20540.
- 10-Formyltetrahydrofolate + ATP + 4 L-glutamate → 10-formyltetrahydrofolate-[Glu](5) + ADP + 3 H2O + H+ + phosphate in the cytosol. Folylpolyglutamate Synthetase (10Fthf) (EC 6.3.2.17), encoded by BC68_RS10790 and BC68_RS10790.
- 10-Formyltetrahydrofolate + H2O → Formate + H+ + 5,6,7,8-Tetrahydrofolate in the cytosol. formyltetrahydrofolate deformylase (EC 3.5.1.10), encoded by BC68_RS16620 or WP_000555849.1.
- N2-Formyl-N1-(5-phospho-D-ribosyl)glycinamide + 2 H+ + 5,6,7,8-Tetrahydrofolate ⇌ N1-(5-Phospho-D-ribosyl)glycinamide + H2O + 5,10-Methenyltetrahydrofolate in the cytosol. rxn03005, encoded by WP_001028626.1 or BC68_RS10040.
- 2-Amino-4-hydroxy-6-hydroxymethyl-7,8-dihydropteridine diphosphate + 4-Aminobenzoate → Dihydropteroate + Diphosphate in the cytosol. dihydropteroate synthase (EC 2.5.1.15), encoded by 868139.3.3768.peg.
- 7,8-dihydroneopterin 3-triphosphate(4-) + 3 H2O → Dihydroneopterin + 2 H+ + 3 phosphate in the cytosol. alkaline phosphatase (Dihydroneopterin) (EC 3.1.3.1), encoded by WP_000814404.1 or BC68_RS21265.
- Dihydroneopterin → 2-Amino-4-hydroxy-6-hydroxymethyl-7,8-dihydropteridine + glycolaldehyde in the cytosol. dihydroneopterin aldolase (EC 4.1.2.25), encoded by 868139.3.3654_7.peg.
- 2-Amino-4-hydroxy-6-hydroxymethyl-7,8-dihydropteridine + ATP → 2-Amino-4-hydroxy-6-hydroxymethyl-7,8-dihydropteridine diphosphate + AMP + H+ in the cytosol. 2-amino-4-hydroxy-6-hydroxymethyldihydropteridine diphosphokinase (EC 2.7.6.3), encoded by 868139.3.246.peg.
- meso-2,6-Diaminoheptanedioate + H2O + NADP+ ⇌ H+ + L-2-Amino-6-oxopimelate + NADPH + Ammonium in the cytosol. Meso-diaminopimelate D-dehydrogenase (EC 1.4.1.16), encoded by 868139.3.3343.peg.
- 7,8-dihydroneopterin 3-triphosphate(4-) + H2O → Dihydroneopterin monophosphate + H+ + Diphosphate in the cytosol. Dihydroneopterin triphosphate pyrophosphatase (EC 3.6.1.-), no gene assigned.
- Dihydroneopterin monophosphate + H2O → Dihydroneopterin + phosphate in the cytosol. Dihydroneopterin monophosphate dephosphorylase (EC 3.6.1.-), no gene assigned.
- 5-formyltetrahydrofolate(2-) + ATP → ADP + 5,10-Methenyltetrahydrofolate + phosphate in the cytosol. 5-Formethyltetrahydrofolate Cyclo-Ligase (EC 6.3.3.2), encoded by BC68_RS08120 or WP_000192755.1.
- GTP + H2O → Formamidopyrimidine nucleoside triphosphate in the cytosol. GTP 7, 8-8, 9-Dihydrolase (EC 3.5.4.16), encoded by BC68_RS11555 or (WP_001065680.1 or BC68_RS03915).
- Formamidopyrimidine nucleoside triphosphate + H2O → 2,5-Diaminopyrimidine nucleoside triphosphate + Formate + H+ in the cytosol. Formamidopyrimidine Nucleoside Triphosphate 7, 8-8, 9-Dihydrolase (EC 3.5.4.16), encoded by BC68_RS11555 or (WP_001065680.1 or BC68_RS03915).
- 2,5-Diaminopyrimidine nucleoside triphosphate → 2,5-Diamino-6-(5-triphosphoryl-3,4-trihydroxy-2-oxopentyl)- amino-4-oxopyrimidine in the cytosol. GTP 7, 8-8, 9-Dihydrolase (EC 3.5.4.16), encoded by BC68_RS11555 or (BC68_RS03915 or WP_001065680.1).
- 7,8-dihydroneopterin 3-triphosphate(4-) + H2O → 2,5-Diamino-6-(5-triphosphoryl-3,4-trihydroxy-2-oxopentyl)- amino-4-oxopyrimidine in the cytosol. 2-Amino-4-Hydroxy-6- (Erythro-1, 2, 3-Trihydroxypropyl) Dihydropteridine Triphosphate 7, 8-8, 9-Dihydrolase (EC 3.5.4.16), encoded by BC68_RS11555 or (WP_001065680.1 or BC68_RS03915).

Genes: BC68_RS05990, WP_000004454.1, 868139.3.1301.peg, 868139.3.2115_22.peg, 868139.3.3923_21.peg, WP_000814404.1, BC68_RS21265, 868139.3.3343.peg, BC68_RS15085, BC68_RS22695, WP_000624375.1, 868139.3.143_12.peg, 868139.3.2821_11_19.peg, 868139.3.3654_7.peg, BC68_RS06460, WP_000764731.1, WP_000445245.1, 868139.3.3768.peg, BC68_RS10040, WP_001028626.1, BC68_RS10790, BC68_RS08120, WP_000192755.1, BC68_RS16620, WP_000555849.1, 868139.3.246.peg, WP_000007514.1, BC68_RS02470, BC68_RS20540, BC68_RS11555, WP_001065680.1, BC68_RS03915

Subsystem: Folate metabolism